One subsystem of TBhypo3180_SEED_model (celawson87/reverseEcology), a genome-scale metabolic model of an organism or community that the file does not name: 10 reactions and 11 genes.
The model file names no subsystems; reactions are grouped by the subsystem or pathway that their identifiers have in BiGG, VMH, KEGG or MetaCyc, so a group may be only a fragment of its pathway.

reaction | equation | compartment | EC | gene rule | PMID
L-Proline:NAD+ 5-oxidoreductase | L-Proline + NAD <=> H+ + NADH + 1-Pyrroline-5-carboxylate | cytosol_0 | 1.5.1.2 | TBhypo3180_CDS_339 | -
L-Proline:NADP+ 5-oxidoreductase | NADP + L-Proline <=> H+ + 1-Pyrroline-5-carboxylate + NADPH | cytosol_0 | 1.5.1.2 | TBhypo3180_CDS_339 | -
ATP:L-glutamate 5-phosphotransferase | H+ + ATP + L-Glutamate <=> L-Glutamyl 5-phosphate + ADP | cytosol_0 | 2.7.2.11 | TBhypo3180_CDS_663 | -
4-Aminobutyraldehyde:NAD+ oxidoreductase | 4-Aminobutanal + NADP + H2O => 2 H+ + GABA + NADPH | cytosol_0 | 1.2.1.3 | TBhypo3180_CDS_763 or TBhypo3180_CDS_762 or TBhypo3180_CDS_554 | -
4-aminobutanal:NAD+ 1-oxidoreductase | 4-Aminobutanal + H2O + NAD => 2 H+ + NADH + GABA | cytosol_0 | 1.2.1.3 | TBhypo3180_CDS_631 or (TBhypo3180_CDS_763 or TBhypo3180_CDS_762 or TBhypo3180_CDS_554) | -
Carbamoyl-phosphate:L-ornithine carbamoyltransferase | Ornithine + Carbamoylphosphate => 2 H+ + Phosphate + Citrulline | cytosol_0 | 2.1.3.3 | TBhypo3180_CDS_1099 | -
ATP:N-acetyl-L-glutamate 5-phosphotransferase | H+ + ATP + N-Acetyl-L-glutamate <=> n-acetylglutamyl-phosphate + ADP | cytosol_0 | 2.7.2.8 | TBhypo3180_CDS_1100 | -
N-Acetyl-L-glutamate-5-semialdehyde:NADP+ 5-oxidoreductase | n-acetylglutamyl-phosphate + NADPH => NADP + 2-Acetamido-5-oxopentanoate + Phosphate | cytosol_0 | 1.2.1.38 | TBhypo3180_CDS_1101 | -
Agmatine amidinohydrolase | H2O + Agmatine => Putrescine + Urea | cytosol_0 | 3.5.3.11 | TBhypo3180_CDS_925 or TBhypo3180_CDS_689 | -
L-glutamate 5-semialdehyde dehydratase (spontaneous) | L-Glutamate5-semialdehyde => H+ + H2O + 1-Pyrroline-5-carboxylate | cytosol_0 | - | unknown gene | -

Genes: TBhypo3180_CDS_339, TBhypo3180_CDS_663, TBhypo3180_CDS_763, TBhypo3180_CDS_762, TBhypo3180_CDS_554, TBhypo3180_CDS_1101, TBhypo3180_CDS_631, TBhypo3180_CDS_1099, TBhypo3180_CDS_1100, TBhypo3180_CDS_925, TBhypo3180_CDS_689

Subsystem: Arginine and proline metabolism